Carbon fixation in photosynthetic organisms in Gardnerella vaginalis
Subsystem of 2702.519 (emmamglass/bacterialvaginosis_interactions), a genome-scale metabolic model of Gardnerella vaginalis. It holds 3 reactions and 4 genes.
The model file names no subsystems; reactions are grouped by the subsystem or pathway that their identifiers have in BiGG, VMH, KEGG or MetaCyc, so a group may be only a fragment of its pathway.
Gene identifiers with a prefix, such as gvg:HMPREF0421_20576, appear to be sequence matches in KEGG and can belong to other species.

1. D-fructose-6-phosphate D-erythrose-4-phosphate-lyase (adding phosphate, acetyl-phosphate-forming) (rxn15060_c), EC 4.1.2.22
   6-O-phosphonato-beta-D-fructofuranose + Phosphate → Acetylphosphate + D-Erythrose4-phosphate + H2O  (cytosol)
   Genes: gvg:HMPREF0421_20576

2. Sedoheptulose 1,7-Bisphosphate D-Glyceraldehyde-3-Phosphate-Lyase (rxn31868_c), EC 4.1.2.-, 4.1.2.13
   Glycerone-phosphate + D-Erythrose4-phosphate ⇌ Sedoheptulose 1,7-bisphosphate  (cytosol)
   Genes: gvg:HMPREF0421_20056

3. Transketolase, Putative (rxn31366_c), EC 2.2.1.1
   D-fructose-6-phosphate + Glyceraldehyde3-phosphate ⇌ D-Xylulose5-phosphate + D-Erythrose4-phosphate  (cytosol)
   Genes: apv:Apar_0129 or gva:HMPREF0424_0902

Genes: gvg:HMPREF0421_20576, gvg:HMPREF0421_20056, apv:Apar_0129, gva:HMPREF0424_0902